One subsystem of metacyc_16_0_correct_with_REVERSE (sthiele/pyasp), a genome-scale metabolic model of an organism or community that the file does not name: 9 reactions.
The model file names no subsystems; reactions are grouped by the subsystem or pathway that their identifiers have in BiGG, VMH, KEGG or MetaCyc, so a group may be only a fragment of its pathway.

1. RXN-11243
   4-coumaroyl-CoA: C30H38N7O18P3S => feruloyl-CoA: C31H40N7O19P3S  (CCO-CYTOSOL)

2. feruloyl-CoA:malonyl-CoA C-feruloyltransferase (decarboxylating)
   H+: H + feruloyl-CoA: C31H40N7O19P3S + malonyl-CoA: C24H33N7O19P3S => feruloyl-diketide-CoA: C33H42N7O20P3S + coenzyme A: C21H32N7O16P3S + CO2: CO2  (CCO-CYTOSOL)

3. trans-Cinnamate:CoA ligase (AMP-forming)
   trans-cinnamate: C9H7O2 + coenzyme A: C21H32N7O16P3S + ATP: C10H12N5O13P3 => (E)-cinnamoyl-CoA: C30H38N7O17P3S + AMP: C10H12N5O7P + diphosphate: HO7P2  (CCO-CYTOSOL)

4. RXN-11238
   (E)-cinnamoyl-CoA: C30H38N7O17P3S => 4-coumaroyl-CoA: C30H38N7O18P3S  (CCO-CYTOSOL)

5. p-coumaroyl-CoA:malonyl-CoA C-coumaroyltransferase (decarboxylating)
   H+: H + 4-coumaroyl-CoA: C30H38N7O18P3S + malonyl-CoA: C24H33N7O19P3S => p-coumaroyldiketide-CoA: C32H40N7O19P3S + coenzyme A: C21H32N7O16P3S + CO2: CO2  (CCO-CYTOSOL)

6. p-coumaroyl-CoA:p-coumaroyl-diketide-CoA C-coumaroyltransferase(thioester-hydrolysing and decarboxylating)
   p-coumaroyldiketide-CoA: C32H40N7O19P3S + 4-coumaroyl-CoA: C30H38N7O18P3S + H2O: H2O => bisdemethoxycurcumin: C19H16O4 + 2 coenzyme A: C21H32N7O16P3S + CO2: CO2  (CCO-CYTOSOL)

7. feruloyl-CoA:p-Coumaroyl-diketide-CoA C-feruloyltransferase(thioester-hydrolysing and decarboxylating)
   p-coumaroyldiketide-CoA: C32H40N7O19P3S + feruloyl-CoA: C31H40N7O19P3S + H2O: H2O => demethoxycurcumin: C20H18O5 + 2 coenzyme A: C21H32N7O16P3S + CO2: CO2  (CCO-CYTOSOL)

8. p-coumaroyl-CoA:feruloyl-diketide-CoA C-coumaroyltransferase(thioester-hydrolysing and decarboxylating)
   feruloyl-diketide-CoA: C33H42N7O20P3S + 4-coumaroyl-CoA: C30H38N7O18P3S + H2O: H2O => demethoxycurcumin: C20H18O5 + 2 coenzyme A: C21H32N7O16P3S + CO2: CO2  (CCO-CYTOSOL)

9. feruloyl-CoA:feruloyl-diketide-CoA C-feruloyltransferase(thioester-hydrolysing and decarboxylating)
   feruloyl-diketide-CoA: C33H42N7O20P3S + feruloyl-CoA: C31H40N7O19P3S + H2O: H2O => curcumin: C21H20O6 + 2 coenzyme A: C21H32N7O16P3S + CO2: CO2  (CCO-CYTOSOL)

Subsystem: curcuminoid biosynthesis